Model Exported from COBRA Toolbox (emilpaulitz/PCM): MetaCyc:assimilatory sulfate reduction II
Organism: an organism or community that the file does not name
7 reactions and 7 genes.

reaction | equation | compartment | EC | gene rule | PMID
APSR_h_EXP_1: APS reductase | 2 Glutathione + Adenosine 5-phosphosulfate + 1.40556 prot_G00326 -> Adenosine 5-monophosphate + 2 H+, proton + Sulfite + Glutathione disulfide | chloroplast | 1.8.4.9 | ATTul_0_1G55190 | -
ATPSL_h_EXP_1: ATP sulfurylase | Adenosine 5-triphosphate + H+, proton + Sulfate + 5.67206 prot_G00877 -> Diphosphate, Pyrophosphate + Adenosine 5-phosphosulfate | chloroplast | 2.7.7.4 | ATTul_0_3G31980 | -
APSR_h_EXP_2: APS reductase | 2 Glutathione + Adenosine 5-phosphosulfate + 1.43201 prot_G01098 -> Adenosine 5-monophosphate + 2 H+, proton + Sulfite + Glutathione disulfide | chloroplast | 1.8.4.9 | ATTul_0_4G14450 | -
ATPSL_h_EXP_2: ATP sulfurylase | Adenosine 5-triphosphate + H+, proton + Sulfate + 5.7425 prot_G01155 -> Diphosphate, Pyrophosphate + Adenosine 5-phosphosulfate | chloroplast | 2.7.7.4 | ATTul_0_4G22260 | -
APSR_h_EXP_3: APS reductase | 2 Glutathione + Adenosine 5-phosphosulfate + 1.40298 prot_G01144 -> Adenosine 5-monophosphate + 2 H+, proton + Sulfite + Glutathione disulfide | chloroplast | 1.8.4.9 | ATTul_0_4G29510 | -
ATPSL_h_EXP_3: ATP sulfurylase | Adenosine 5-triphosphate + H+, proton + Sulfate + 5.74921 prot_G01542 -> Diphosphate, Pyrophosphate + Adenosine 5-phosphosulfate | chloroplast | 2.7.7.4 | ATTul_0_5G42660 | -
SO3R_h: SO3 reductase | 7 H+, proton + Sulfite + 6 Reduced ferredoxin + 1.84182 prot_G01427 -> 3 H2O, water + 6 Oxidized ferredoxin + Hydrosulfide | chloroplast | 1.8.7.1 | ATTul_0_5G13360 | -

Genes: ATTul_0_1G55190, ATTul_0_4G14450, ATTul_0_4G29510, ATTul_0_3G31980, ATTul_0_4G22260, ATTul_0_5G42660, ATTul_0_5G13360